Nicotinate and nicotinamide metabolism in Succinatimonas sp. CAG:777
Subsystem of 1262974.0 (lanl/friendlyNets), a genome-scale metabolic model of Succinatimonas sp. CAG:777. It holds 11 reactions and 9 genes.
The model file names no subsystems; reactions are grouped by the subsystem or pathway that their identifiers have in BiGG, VMH, KEGG or MetaCyc, so a group may be only a fragment of its pathway.

1. NAD+ phosphohydrolase, EC 3.6.1.22, 3.6.1.9
   H2O + NAD -> AMP + 2 H+ + Nicotinamide ribonucleotide  (cytosol)
   Genes: CCX90604.1

2. Nicotinamide-D-ribonucleotide amidohydrolase, EC 3.5.1.42
   Nicotinamide ribonucleotide + H2O <-> Nicotinate ribonucleotide + NH3  (cytosol)
   Genes: CCX92423.1

3. ATP:nicotinamide-nucleotide adenylyltransferase, EC 2.7.7.1, 2.7.7.18
   ATP + Nicotinamide ribonucleotide -> NAD + PPi  (cytosol)

4. NADPH:NAD+ oxidoreductase (B-specific), EC 1.6.1.1, 1.6.1.2, 1.6.1.3
   NAD + NADPH <-> NADH + NADP  (cytosol)
   Genes: CCX92041.1 or CCX92043.1 or CCX92043.1

5. ATP:NAD+ 2'-phosphotransferase, EC 2.7.1.23
   ATP + NAD -> NADP + ADP + H+  (cytosol)
   Genes: CCX92588.1

6. L-aspartate:oxygen oxidoreductase, EC 1.4.3.16
   O2 + L-Aspartate -> H2O2 + H+ + Iminoaspartate  (cytosol)
   Genes: CCX93125.1

7. glycerone phosphate:iminosuccinate alkyltransferase (cyclizing), EC 2.5.1.72
   Glycerone-phosphate + Iminoaspartate -> Quinolinate + 2 H2O + Phosphate  (cytosol)
   Genes: CCX90845.1

8. Nicotinate-nucleotide:pyrophosphate phosphoribosyltransferase (carboxylating), EC 2.4.2.19
   H+ + PRPP + Quinolinate -> CO2 + PPi + Nicotinate ribonucleotide  (cytosol)
   Genes: CCX91841.1

9. deamido-NAD+:ammonia ligase (AMP-forming), EC 6.3.1.5, 6.3.5.1
   Deamido-NAD + ATP + NH3 -> NAD + PPi + AMP + 2 H+  (cytosol)
   Genes: CCX93260.1

10. Nicotinate D-ribonucleotide:diphosphate phosphoribosyltransferase, EC 2.4.2.11
   Niacin + PRPP -> PPi + Nicotinate ribonucleotide  (cytosol)

11. L-aspartate:NADP+ oxidoreductase (deaminating), EC 1.4.1.21
   NADP + L-Aspartate -> NADPH + 2 H+ + Iminoaspartate  (cytosol)